Transport, solvent extrusion in an organism or community that the file does not name
Subsystem of SRR9206349.asm1 (Gibbons-Lab/2021_microbiome_course_data), a genome-scale metabolic model of an organism or community that the file does not name. It holds 14 reactions and 5 genes.
The model file names no subsystems; reactions are grouped by the subsystem or pathway that their identifiers have in BiGG, VMH, KEGG or MetaCyc, so a group may be only a fragment of its pathway.

1. Ampicilin  transport out via proton antiport TtgABC system  cytoplasmexternal (APCt5)
   Ampicillin [cytosol] + H+ [periplasm] => Ampicillin [extracellular space] + H+ [cytosol]
   Genes: k141_179_27 or (k141_117_10 and k141_51_121 and k141_64_12)

2. Ampicilin  transport out via proton antiport TtgABC system  periplasmexternal (APCt6)
   Ampicillin [periplasm] + H+ [periplasm] => Ampicillin [extracellular space] + H+ [cytosol]
   Genes: k141_179_27 or (k141_117_10 and k141_51_121 and k141_64_12)

3. Chloramphenicol extrusion (CMt2ex)
   Chloramphenicol [cytosol] + H+ [periplasm] => Chloramphenicol [extracellular space] + H+ [cytosol]
   Genes: k141_179_27 or (k141_117_10 and k141_51_121 and k141_64_12)

4. Formaldehyde extrusion pump (FALDep)
   Formaldehyde [cytosol] + H+ [periplasm] => Formaldehyde [extracellular space] + H+ [cytosol]
   Genes: k141_117_10 and k141_64_12

5. Formaldehyde extrusion  pp (FALDtpp2)
   Formaldehyde [cytosol] + H+ [periplasm] => Formaldehyde [periplasm] + H+ [cytosol]
   Genes: k141_40_22

6. Indole transport out via proton antiport  cytosolexternal (INDOLEt5)
   H+ [periplasm] + Indole [cytosol] => H+ [cytosol] + Indole [extracellular space]
   Genes: k141_179_27 or (k141_117_10 and k141_51_121 and k141_64_12)

7. Indole transport out via proton antiport  periplasmexternal (INDOLEt6)
   H+ [periplasm] + Indole [periplasm] => H+ [cytosol] + Indole [extracellular space]
   Genes: k141_179_27 or (k141_117_10 and k141_51_121 and k141_64_12)

8. M xylene  transport out via proton antiport  cytosolexternal (MXYLt5)
   H+ [periplasm] + M-Xylene [cytosol] => H+ [cytosol] + M-Xylene [extracellular space]
   Genes: k141_179_27 or (k141_117_10 and k141_51_121 and k141_64_12)

9. M xylene transport out via proton antiport  periplasmexternal (MXYLt6)
   H+ [periplasm] + M-Xylene [periplasm] => H+ [cytosol] + M-Xylene [extracellular space]
   Genes: k141_179_27 or (k141_117_10 and k141_51_121 and k141_64_12)

10. P xylene  transport out via proton antiport  cytosolexternal (PXYLt5)
   H+ [periplasm] + P-methyltoluene [cytosol] => H+ [cytosol] + P-methyltoluene [extracellular space]
   Genes: k141_179_27 or (k141_117_10 and k141_51_121 and k141_64_12)

11. P xylene transport out via proton antiport  periplasmexternal (PXYLt6)
   H+ [periplasm] + P-methyltoluene [periplasm] => H+ [cytosol] + P-methyltoluene [extracellular space]
   Genes: k141_179_27 or (k141_117_10 and k141_51_121 and k141_64_12)

12. Toluene  transport out via proton antiport  cytosolexternal (TOLt5)
   H+ [periplasm] + Toluene [cytosol] => H+ [cytosol] + Toluene [extracellular space]
   Genes: k141_179_27 or (k141_117_10 and k141_51_121 and k141_64_12)

13. Toluene transport out via proton antiport  periplasmexternal (TOLt6)
   H+ [periplasm] + Toluene [periplasm] => H+ [cytosol] + Toluene [extracellular space]
   Genes: k141_179_27 or (k141_117_10 and k141_51_121 and k141_64_12)

14. Tetracycline transport via TtgABC  system (TTRCYCt5)
   H+ [periplasm] + Tetracycline [cytosol] => H+ [cytosol] + Tetracycline [extracellular space]
   Genes: k141_179_27 or (k141_117_10 and k141_51_121 and k141_64_12)